PlantCoreMetabolism v1.3.0 (cropsinsilico/ODE_FBA_Photosynthesis2021): formaldehydeassimilationIII(dihydroxyacetonecycle)
Organism: an organism or community that the file does not name
16 reactions and 36 genes.

reaction | equation | compartment | EC | gene rule | PMID
F16ALDOLASE_RXN_p: F16ALDOLASE-RXN:Fructose-bisphosphate aldolase | FRUCTOSE-16-DIPHOSPHATE <=> DIHYDROXY-ACETONE-PHOSPHATE + Glyceraldehyde3-phosphate | plastid | 4.1.2.13 | Glyma.11G111100 or Glyma.04G008300 or Glyma.12G153000 or Glyma.12G037400 | -
TRIOSEPISOMERIZATION_RXN_p: TRIOSEPISOMERIZATION-RXN:Triosephosphate isomerase | Glyceraldehyde3-phosphate <=> DIHYDROXY-ACETONE-PHOSPHATE | plastid | 5.3.1.1 | Glyma.13G146200 or Glyma.03G185800 or Glyma.10G059500 or Glyma.19G186000 | -
1TRANSKETO_RXN_p: 1TRANSKETO-RXN:Transketolase | Glyceraldehyde3-phosphate + D-SEDOHEPTULOSE-7-P <=> RIBOSE_5P + XYLULOSE-5-PHOSPHATE | plastid | 2.2.1.1 | Glyma.10G293500 or Glyma.20G243500 or Glyma.11G118700 | -
RIB5PISOM_RXN_p: RIB5PISOM-RXN:Ribose 5-phosphate epimerase | RIBOSE_5P <=> RIBULOSE-5P | plastid | 5.3.1.6 | Glyma.15G136200 or Glyma.08G214700 or Glyma.19G243800 | -
RIBULP3EPIM_RXN_p: RIBULP3EPIM-RXN:ribulose phosphate 3-epimerase | RIBULOSE-5P <=> XYLULOSE-5-PHOSPHATE | plastid | 5.1.3.1 | Glyma.05G025300 or Glyma.17G101700 | -
2TRANSKETO_RXN_p: 2TRANSKETO-RXN:Transketolase | ERYTHROSE-4P + XYLULOSE-5-PHOSPHATE <=> Glyceraldehyde3-phosphate + FRUCTOSE-6P | plastid | 2.2.1.1 | - | -
TRANSALDOL_RXN_p: TRANSALDOL-RXN:Transaldolase | Glyceraldehyde3-phosphate + D-SEDOHEPTULOSE-7-P <=> FRUCTOSE-6P + ERYTHROSE-4P | plastid | 2.2.1.2 | Glyma.17G138600 or Glyma.18G139200 or Glyma.18G299100 or Glyma.15G205300 or Glyma.08G277700 or Glyma.20G243500 or Glyma.10G293500 | -
GAPOXNPHOSPHN_RXN_p: GAPOXNPHOSPHN-RXN:Glyceraldehyde 3-phosphate dehydrogenase (phosphorylating) | Pi + NAD + Glyceraldehyde3-phosphate <=> H+ + 1,3-Bisphospho-D-glycerate + NADH | plastid | 1.2.1.12 | Glyma.04G015900 or Glyma.03G092700 or Glyma.16G150200 or Glyma.09G099700 | -
PHOSGLYPHOS_RXN_p: PHOSGLYPHOS-RXN:Phosphoglycerate kinase | 0.9 ATP + 0.1 H+ + 0.1 aATP + 3-Phosphoglycerate <=> 1,3-Bisphospho-D-glycerate + 0.8 ADP + 0.2 aADP | plastid | 2.7.2.3 | - | -
F16ALDOLASE_RXN_c: F16ALDOLASE-RXN:Fructose-bisphosphate aldolase | FRUCTOSE-16-DIPHOSPHATE <=> DIHYDROXY-ACETONE-PHOSPHATE + Glyceraldehyde3-phosphate | cytoplasm | 4.1.2.13 | Glyma.07G103000 | -
TRIOSEPISOMERIZATION_RXN_c: TRIOSEPISOMERIZATION-RXN:Triosephosphate isomerase | Glyceraldehyde3-phosphate <=> DIHYDROXY-ACETONE-PHOSPHATE | cytoplasm | 5.3.1.1 | - | -
GAPOXNPHOSPHN_RXN_c: GAPOXNPHOSPHN-RXN:Glyceraldehyde 3-phosphate dehydrogenase (phosphorylating) | 0.7 Pi + Glyceraldehyde3-phosphate + NAD + 0.3 aPi <=> NADH + 1,3-Bisphospho-D-glycerate + 1.3 H+ | cytoplasm | 1.2.1.12 | Glyma.16G150200 | -
PHOSGLYPHOS_RXN_c: PHOSGLYPHOS-RXN:Phosphoglycerate kinase | 0.35 aATP + 0.15 H+ + 0.65 ATP + 3-Phosphoglycerate <=> 0.5 aADP + 0.5 ADP + 1,3-Bisphospho-D-glycerate | cytoplasm | 2.7.2.3 | Glyma.13G045400 or Glyma.19G049700 | -
RIBULP3EPIM_RXN_c: RIBULP3EPIM-RXN:ribulose phosphate 3-epimerase | RIBULOSE-5P <=> XYLULOSE-5-PHOSPHATE | cytoplasm | 5.1.3.1 | - | -
F16BDEPHOS_RXN_c: F16BDEPHOS-RXN:Fructose-bisphosphatase | H2O + FRUCTOSE-16-DIPHOSPHATE + 0.3 H+ => 0.7 Pi + 0.3 aPi + FRUCTOSE-6P | cytoplasm | 3.1.3.11 | Glyma.15G050100 or Glyma.08G182300 or Glyma.20G166400 or Glyma.10G225400 | -
F16BDEPHOS_RXN_p: F16BDEPHOS-RXN:Fructose-bisphosphatase | H2O + FRUCTOSE-16-DIPHOSPHATE => Pi + FRUCTOSE-6P | plastid | 3.1.3.11 | Glyma.07G182300 or Glyma.07G142700 or Glyma.18G193600 or Glyma.08G067500 | -